Cardiolipin Biosynthesis CL(15:0/i-17:0/i-17:0/22:0) (SMP0223256)

Organism: Homo sapiens
Category: Metabolic

Description
Cardiolipin (CL) is an important component of the inner mitochondrial membrane where it constitutes about 20% of the total lipid composition. It is essential for the optimal function of numerous enzymes that are involved in mitochondrial energy metabolism (Wikipedia). Cardiolipin biosynthesis occurs mainly in the mitochondria, but there also exists an alternative synthesis route for CDP-diacylglycerol that takes place in the endoplasmic reticulum. This second route may supplement this pathway. All membrane-localized enzymes are coloured dark green in the image. First, dihydroxyacetone phosphate (or glycerone phosphate) from glycolysis is used by the cytosolic enzyme glycerol-3-phosphate dehydrogenase [NAD(+)] to synthesize sn-glycerol 3-phosphate. Second, the mitochondrial outer membrane enzyme glycerol-3-phosphate acyltransferase esterifies an acyl-group to the sn-1 position of sn-glycerol 3-phosphate to form 1-acyl-sn-glycerol 3-phosphate (lysophosphatidic acid or LPA). Third, the enzyme 1-acyl-sn-glycerol-3-phosphate acyltransferase converts LPA into phosphatidic acid (PA or 1,2-diacyl-sn-glycerol 3-phosphate) by esterifying an acyl-group to the sn-2 position of the glycerol backbone. PA is then transferred to the inner mitochondrial membrane to continue cardiolipin synthesis. Fourth, magnesium-dependent phosphatidate cytidylyltransferase catalyzes the conversion of PA into CDP-diacylglycerol. Fifth, CDP-diacylglycerol--glycerol-3-phosphate 3-phosphatidyltransferase synthesizes phosphatidylglycerophosphate (PGP). Sixth, phosphatidylglycerophosphatase and protein-tyrosine phosphatase dephosphorylates PGP to form phosphatidylglycerol (PG). Last, cardiolipin synthase catalyzes the synthesis of cardiolipin by transferring a phosphatidyl group from a second CDP-diacylglycerol to PG. It requires a divalent metal cation cofactor.

Reactions among these elements
1. Dihydroxyacetone phosphate + NADH => Glycerol 3-phosphate + NAD; enzyme: Glycerol-3-phosphate dehydrogenase [NAD(+)], cytoplasmic (GPD1)
2. CDP-DG(15:0/15:0) + Glycerol 3-phosphate => PGP(15:0/15:0) + Cytidine monophosphate; enzyme: CDP-diacylglycerol--glycerol-3-phosphate 3-phosphatidyltransferase, mitochondrial

Proteins
Glycerol-3-phosphate dehydrogenase [NAD(+)], cytoplasmic (GPD1, P21695); 1-Acyl-sn-glycerol-3-phosphate acyltransferase epsilon (AGPAT5, Q9NUQ2); Phosphatidate cytidylyltransferase 2 (CDS2, O95674); CDP-diacylglycerol--glycerol-3-phosphate 3-phosphatidyltransferase, mitochondrial (PGS1, Q32NB8); Phosphatidylglycerophosphatase and protein-tyrosine phosphatase 1 (PTPMT1, Q8WUK0); Cardiolipin synthase (CRLS1, Q9UJA2); Glycerol-3-phosphate acyltransferase

Genes in the diagram
GPAM

Metabolites
CDP-DG(15:0/15:0); Coenzyme A; Cytidine monophosphate; Cytidine triphosphate; Dihydroxyacetone phosphate; Glycerol 3-phosphate; Hydrogen Ion; LysoPA(15:0/0:0); NAD; NADH; Oleoyl-CoA; PA(15:0/15:0); PG(16:0/16:0); PGP(15:0/15:0); Phosphate; Pyrophosphate; Tetradecanoyl-CoA ; Water

References
PMID 16678169, PMID 21173190, PMID 22409430, PMID 16460752, PMID 24549054, PMID 7772607, PMID 14702039, PMID 17974005